sf301 (PaulineGHG/aucomana): biotin-carboxyl carrier protein assembly
Organism: an organism or community that the file does not name
4 reactions and 5 genes.

1. biotin-[acetyl CoA carboxylase] holoenzyme synthetase and biotin operon repressor (BIOTINLIG-RXN)
   a [biotin carboxyl-carrier protein]-L-lysine + biotin + ATP => diphosphate + AMP + a [biotin carboxyl-carrier protein]-N6-biotinyl-L-lysine + H+  (cytosol)
   Genes: SF4051

2. RXN-7101
   2 a [biotin carboxyl-carrier protein]-N6-biotinyl-L-lysine => a [biotin carboxyl-carrier-protein dimer]-N6-biotinyl-L-lysine  (cytosol)

3. acetyl CoA carboxylase, biotin carboxylase subunit (BIOTIN-CARBOXYL-RXN)
   a [biotin carboxyl-carrier-protein dimer]-N6-biotinyl-L-lysine + hydrogencarbonate + ATP => phosphate + a [carboxyl-carrier protein dimer]-N6-carboxybiotinyl-L-lysine + ADP + H+  (cytosol)
   Genes: SF3294

4. acetyl CoA carboxylase, carboxytransferase component, beta subunit (RXN0-5055)
   acetyl-CoA + a [carboxyl-carrier protein dimer]-N6-carboxybiotinyl-L-lysine => malonyl-CoA + a [biotin carboxyl-carrier-protein dimer]-N6-biotinyl-L-lysine  (cytosol)
   Genes: (SF2395) or (SF2392) or (SF0175) or (SF3294)

Genes: SF3294, SF4051, SF2395, SF2392, SF0175